dTMP de novo biosynthesis (mitochondrial) in an organism or community that the file does not name
Subsystem of output_orthofinder_from_ec042 (PaulineGHG/aucomana), a genome-scale metabolic model of an organism or community that the file does not name. It holds 3 reactions and 3 genes.

- a 7,8-dihydrofolate + NADPH + H+ => a tetrahydrofolate + NADP+ in the cytosol. dihydrofolate reductase, encoded by UTI89_C0054.
- L-serine + a tetrahydrofolate <=> a 5,10-methylenetetrahydrofolate + glycine + H2O in the cytosol. serine hydroxymethyltransferase, encoded by UTI89_C2870.
- a 5,10-methylenetetrahydrofolate + dUMP => dTMP + a 7,8-dihydrofolate in the cytosol. thymidylate synthase, encoded by UTI89_C3229.

Genes: UTI89_C0054, UTI89_C2870, UTI89_C3229